Path2Models BMID000000142664: One carbon pool by folate
Organism: Chlamydia trachomatis F/SW5
21 reactions and 8 genes.
The model assigns no subsystems; reactions are grouped by the KEGG pathway of their KEGG reaction, so a group may be only a fragment of its pathway. Arrows are two-way because the pipeline did not curate directions.

1. 5,10-Methylenetetrahydrofolate:glycine hydroxymethyltransferase, EC 2.1.2.1
   (6R)-5,10-methylenetetrahydrofolate + H2O + glycine ⇌ L-serine + (6S)-5,6,7,8-tetrahydrofolate  (intracellular)
   Genes: FSW5_4401 or MetaCyc_GJU4_458_MONOMER

2. 5,6,7,8-tetrahydrofolate:NAD+ oxidoreductase, EC 1.5.1.3
   H(+) + NADH(2-) + dihydrofolate(2-) ⇌ (6S)-5,6,7,8-tetrahydrofolate + NAD(+)  (intracellular)
   Genes: FSW5_6231

3. dihydrofolate:NAD+ oxidoreductase, EC 1.5.1.3
   H(+) + NADH(2-) + folate ⇌ dihydrofolate(2-) + NAD(+)  (intracellular)
   Genes: FSW5_6231

4. 5,6,7,8-tetrahydrofolate:NADP+ oxidoreductase, EC 1.5.1.3
   H(+) + dihydrofolate(2-) + NADPH ⇌ NADP(+) + (6S)-5,6,7,8-tetrahydrofolate  (intracellular)
   Genes: FSW5_6231 or MetaCyc_GJU4_645_MONOMER

5. dihydrofolate:NADP+ oxidoreductase, EC 1.5.1.3
   H(+) + NADPH + folate ⇌ dihydrofolate(2-) + NADP(+)  (intracellular)
   Genes: FSW5_6231

6. 5,10-Methylenetetrahydrofolate:dUMP C-methyltransferase, EC 2.1.1.45
   (6R)-5,10-methylenetetrahydrofolate + dUMP ⇌ dTMP + dihydrofolate(2-)  (intracellular)
   Genes: MetaCyc_GJU4_645_MONOMER

7. 5,10-methylenetetrahydrofolate:NADP+ oxidoreductase, EC 1.5.1.5
   (6R)-5,10-methylenetetrahydrofolate + NADP(+) ⇌ (6R)-5,10-methenyltetrahydrofolate + NADPH  (intracellular)
   Genes: FSW5_0791 or MetaCyc_GJU4_82_MONOMER

8. 5,10-Methenyltetrahydrofolate 5-hydrolase (decyclizing), EC 3.5.4.9, 6.3.4.3
   H2O + (6R)-5,10-methenyltetrahydrofolate ⇌ H(+) + 10-formyltetrahydrofolate(2-)  (intracellular)
   Genes: FSW5_0791 or MetaCyc_GJU4_82_MONOMER

9. 10-Formyltetrahydrofolate:L-methionyl-tRNA N-formyltransferase, EC 2.1.2.9
   (6S)-5,6,7,8-tetrahydrofolate + N-formylmethionyl-tRNA(fMet) ⇌ 10-formyltetrahydrofolate(2-) + Met-tRNA(Met)  (intracellular)
   Genes: FSW5_5401

10. 10-Formyltetrahydrofolate amidohydrolase, EC 3.5.1.10
   H2O + 10-formyltetrahydrofolate(2-) ⇌ H(+) + formate + (6S)-5,6,7,8-tetrahydrofolate  (intracellular)

11. Formate:tetrahydrofolate ligase (ADP-forming), EC 3.5.4.9, 6.3.4.3
   ATP + formate + (6S)-5,6,7,8-tetrahydrofolate ⇌ 10-formyltetrahydrofolate(2-) + ADP + phosphate  (intracellular)

12. 5,6,7,8-tetrahydrofolate:NAD+ oxidoreductase, EC 1.5.1.3
   2 H(+) + 2 NADH(2-) + folate ⇌ (6S)-5,6,7,8-tetrahydrofolate + 2 NAD(+)  (intracellular)
   Genes: FSW5_6231

13. 5,10-methylenetetrahydrofolate:NAD+ oxidoreductase, EC 1.5.1.15, 1.5.1.5
   (6R)-5,10-methylenetetrahydrofolate + NAD(+) ⇌ NADH(2-) + (6R)-5,10-methenyltetrahydrofolate  (intracellular)
   Genes: FSW5_0791 or MetaCyc_GJU4_82_MONOMER

14. 5-Formyltetrahydrofolate cyclo-ligase (ADP-forming), EC 6.3.3.2
   H(+) + ATP + 5-Formyltetrahydrofolate ⇌ H(+) + (6R)-5,10-methenyltetrahydrofolate + ADP + phosphate  (intracellular)
   Genes: FSW5_6601

15. 5-methyltetrahydrofolate:NAD+ oxidoreductase, EC 1.5.1.20
   H(+) + NADH(2-) + (6R)-5,10-methylenetetrahydrofolate ⇌ 5-methyltetrahydrofolate(2-) + NAD(+)  (intracellular)

16. Trimethylsulfonium:tetrahydrofolate N-methyltransferase, EC 2.1.1.19
   H(+) + 5-methyltetrahydrofolate(2-) + dimethyl sulfide ⇌ trimethylsulfonium + (6S)-5,6,7,8-tetrahydrofolate  (intracellular)

17. 5,6,7,8-tetrahydrofolate:NADP+ oxidoreductase, EC 1.5.1.3
   2 H(+) + 2 NADPH + folate ⇌ 2 NADP(+) + (6S)-5,6,7,8-tetrahydrofolate  (intracellular)
   Genes: FSW5_6231

18. 5,10-Methylenetetrahydrofolate:D-alanine 2-hydroxymethyltransferase, EC 2.1.2.7
   D-alanine zwitterion + (6R)-5,10-methylenetetrahydrofolate + H2O ⇌ 2-methylserine zwitterion + (6S)-5,6,7,8-tetrahydrofolate  (intracellular)
   Genes: FSW5_4401

19. S-aminomethyldihydrolipoylprotein:(6S)-tetrahydrofolate aminomethyltransferase (ammonia-forming), EC 2.1.2.10
   NH4(+) + dihydrolipoylprotein + (6R)-5,10-methylenetetrahydrofolate ⇌ (6S)-5,6,7,8-tetrahydrofolate + S(8)-aminomethyldihydrolipoylprotein  (intracellular)
   Genes: FSW5_4401

20. 5-Methyltetrahydrofolate:L-homocysteine S-methyltransferase, EC 2.1.1.13, 2.1.1.14
   L-methionine zwitterion + (6S)-5,6,7,8-tetrahydrofolate ⇌ homocysteine zwitterion + 5-methyltetrahydrofolate(2-)  (intracellular)

21. 5-methyltetrahydrofolate:ferredoxin oxidoreductase, EC 1.5.7.1
   2 H(+) + 2 reduced ferredoxin + (6R)-5,10-methylenetetrahydrofolate ⇌ 2 oxidized ferredoxin + 5-methyltetrahydrofolate(2-)  (intracellular)